EMBL GEMs Blastococcus endophyticus DSM 45413: Glycine and Serine Metabolism
Organism: Blastococcus endophyticus DSM 45413
7 reactions and 9 genes.
The model file names no subsystems; reactions are grouped by the subsystem or pathway that their identifiers have in BiGG, VMH, KEGG or MetaCyc, so a group may be only a fragment of its pathway.

1. D-serine dehydrogenase (DSERDHr)
   NADP+ + D-Serine <-> 2-Aminomalonate semialdehyde + H+ + NADPH  (cytosol)
   Genes: WP_091940985.1

2. L-serine dehydrogenase (LSERDHr), EC 1.1.1.276
   NADP+ + L-Serine <-> 2-Aminomalonate semialdehyde + H+ + NADPH  (cytosol)
   Genes: WP_091940985.1

3. Phosphoglycerate dehydrogenase (PGCD), EC 1.1.1.95
   3-Phospho-D-glycerate + NAD+ -> 3-Phosphohydroxypyruvate + H+ + NADH  (cytosol)
   Genes: WP_091939809.1 or WP_091939905.1 or WP_091942408.1 or WP_091943128.1

4. Phosphoserine transaminase (PSERT), EC 2.6.1.52
   3-Phosphohydroxypyruvate + L-Glutamate -> 2-Oxoglutarate + O-Phospho-L-serine  (cytosol)
   Genes: WP_091945659.1

5. Phosphoserine phosphatase (L-serine) (PSP_L), EC 3.1.3.3
   H2O + O-Phospho-L-serine -> Phosphate + L-Serine  (cytosol)
   Genes: WP_091941022.1 or WP_091945096.1

6. Glycine hydroxymethyltransferase, reversible (GHMT2r), EC 2.1.2.1
   L-Serine + 5,6,7,8-Tetrahydrofolate <-> Glycine + H2O + 5,10-Methylenetetrahydrofolate  (cytosol)
   Genes: WP_091943892.1

7. Glycine C-acetyltransferase (GLYAT), EC 2.3.1.37
   Acetyl-CoA + Glycine <-> L-2-Amino-3-oxobutanoate + CoA  (cytosol)

Genes: WP_091940985.1, WP_091943892.1, WP_091939809.1, WP_091939905.1, WP_091942408.1, WP_091943128.1, WP_091945659.1, WP_091941022.1, WP_091945096.1